One subsystem of Gut microbiome atlas model msp_0390, a genome-scale metabolic model of Bacteroides sp. CAG:1076 (metagenomic species pangenome msp_0390): 14 reactions.
The model file names no subsystems; reactions are grouped by the subsystem or pathway that their identifiers have in BiGG, VMH, KEGG or MetaCyc, so a group may be only a fragment of its pathway.

- H2O + N-acetyl-LL-2,6-diaminopimelate → Acetate + LL-2,6-Diaminopimelate in the cytosol. N6-Acetyl-LL-2,6-diaminoheptanedioate amidohydrolase (EC 3.5.1.47), no gene assigned.
- H2O + N-Succinyl-L-2,6-diaminopimelate ⇌ Succinate + LL-2,6-Diaminopimelate in the cytosol. N-Succinyl-LL-2,6-diaminoheptanedioate amidohydrolase (EC 3.5.1.18), no gene assigned.
- LL-2,6-Diaminopimelate ⇌ meso-2,6-Diaminopimelate in the cytosol. LL-2,6-Diaminoheptanedioate 2-epimerase (EC 5.1.1.7), no gene assigned.
- H+ + meso-2,6-Diaminopimelate → CO2 + L-Lysine in the cytosol. meso-2,6-Diaminoheptanedioate carboxy-lyase (EC 4.1.1.20), no gene assigned.
- NADH + 2-Oxoglutarate + L-Lysine + H+ → H2O + NAD + Saccharopine in the cytosol. N6-(L-1,3-Dicarboxypropyl)-L-lysine:NAD+ oxidoreductase (EC 1.5.1.7), no gene assigned.
- H2O + NADP + meso-2,6-Diaminopimelate ⇌ NADPH + NH3 + H+ + L-2-Amino-6-oxopimelate in the cytosol. meso-2,6-diaminoheptanedioate:NADP+ oxidoreductase (deaminating) (EC 1.4.1.16), no gene assigned.
- ATP + meso-2,6-Diaminopimelate + UDP-N-acetylmuramoyl-L-alanyl-D-glutamate → ADP + Phosphate + H+ + UDP-N-acetylmuramoyl-L-alanyl-D-gamma-glutamyl-meso-2-6-diaminopimelate in the cytosol. UDP-N-acetylmuramoyl-L-alanyl-D-glutamate:meso-2,6- (EC 6.3.2.13), no gene assigned.
- ATP + Ala-Ala + UDP-N-acetylmuramoyl-L-alanyl-D-gamma-glutamyl-meso-2-6-diaminopimelate → ADP + Phosphate + H+ + UDP-N-acetylmuramoyl-L-alanyl-D-glutamyl-6-carboxy-L-lysyl-D-alanyl- D-alanine in the cytosol. UDP-N-acetylmuramoyl-L-alanyl-D-glutamyl-meso-2,6- (EC 6.3.2.10, 6.3.2.15), no gene assigned.
- 2-Oxoglutarate + LL-2,6-Diaminopimelate → H2O + L-Glutamate + H+ + tetrahydrodipicolinate in the cytosol. LL-2,6-diaminoheptanedioate:2-oxoglutarate aminotransferase (EC 2.6.1.83), no gene assigned.
- 2-Oxoglutarate + N-acetyl-LL-2,6-diaminopimelate ⇌ L-Glutamate + L-2-Acetamido-6-oxopimelate in the cytosol. Acetyl-L,L-diaminopimelate aminotransferase (EC 2.6.1.-), no gene assigned.
- 2-Oxoglutarate + N-Succinyl-L-2,6-diaminopimelate ⇌ L-Glutamate + N-Succinyl-L-2-amino-6-oxopimelate in the cytosol. N-Succinyl-L-2,6-diaminoheptanedioate:2-ocoglytarate (EC 2.6.1.17), no gene assigned.
- H2O + Acetyl-CoA + tetrahydrodipicolinate ⇌ CoA + L-2-Acetamido-6-oxopimelate in the cytosol. Acetyl-CoA:L-2,3,4,5-tetrahydrodipicolinate N2-acetyltransferase (EC 2.3.1.89), no gene assigned.
- NAD + tetrahydrodipicolinate ⇌ NADH + H+ + Dihydrodipicolinate in the cytosol. 2,3,4,5-Tetrahydrodipicolinate:NAD+ oxidoreductase (EC 1.3.1.26), no gene assigned.
- NADP + tetrahydrodipicolinate ⇌ NADPH + H+ + Dihydrodipicolinate in the cytosol. 2,3,4,5-Tetrahydrodipicolinate:NADP+ oxidoreductase (EC 1.3.1.26), no gene assigned.

Subsystem: Lysine biosynthesis